Transport in an organism or community that the file does not name
Subsystem of test (TRON-Bioinformatics/nf-core-test-datasets), a genome-scale metabolic model of an organism or community that the file does not name. It holds 94 reactions and 5 genes.
The model file names no subsystems; reactions are grouped by the subsystem or pathway that their identifiers have in BiGG, VMH, KEGG or MetaCyc, so a group may be only a fragment of its pathway.

1. D-Glucose-ABC transport, EC 7.5.2.-
   ATP [cytosol] + H2O [cytosol] + D-Glucose [extracellular space] => H+ [cytosol] + ADP [cytosol] + Phosphate [cytosol] + D-Glucose [cytosol]
   Genes: WP_014894920.1

2. zinc transport via ABC system, EC 3.A.1.15.-, 7.2.2.s
   ATP [cytosol] + H2O [cytosol] + Zn2+ [extracellular space] => H+ [cytosol] + ADP [cytosol] + Phosphate [cytosol] + Zn2+ [cytosol]
   Genes: WP_014895092.1

3. ATP phosphohydrolase (ferric-ion-transporting), EC 3.6.3.30, 7.2.2.e
   ATP [cytosol] + H2O [cytosol] + fe3 [extracellular space] => H+ [cytosol] + ADP [cytosol] + Phosphate [cytosol] + fe3 [cytosol]
   Genes: WP_014894930.1

4. Na+/malate symporter
   L-Malate [extracellular space] + 2 Na+ [extracellular space] <=> L-Malate [cytosol] + 2 Na+ [cytosol]
   Genes: WP_014895106.1

5. Maltose permease MAL31, EC 2.A.56.-.-
   L-Malate [extracellular space] + 2 H+ [extracellular space] <=> 2 H+ [cytosol] + L-Malate [cytosol]
   Genes: WP_014895106.1

6. transport of malate [extraorganism-cytosol](secondary symport) TDT family
   H+ [extracellular space] + L-Malate [periplasm] <=> H+ [cytosol] + L-Malate [cytosol]
   Genes: WP_014895106.1

7. Aspartate-H+ symport
   L-Aspartate [extracellular space] + H+ [extracellular space] <=> H+ [cytosol] + L-Aspartate [cytosol]
   Genes: WP_014895106.1

8. D-glucose transport via PEP:Pyr PTS
   D-Glucose [extracellular space] + Phosphoenolpyruvate [cytosol] => Pyruvate [cytosol] + D-glucose-6-phosphate [cytosol]
   Genes: WP_014894920.1

9. pyruvate reversible transport via proton symport
   H+ [extracellular space] + Pyruvate [extracellular space] <=> H+ [cytosol] + Pyruvate [cytosol]

10. GLUt2
   H+ [extracellular space] + L-Glutamate [extracellular space] <=> H+ [cytosol] + L-Glutamate [cytosol]
   Genes: WP_014895106.1

11. Na+/glutamate symport
   Na+ [extracellular space] + L-Glutamate [extracellular space] <=> L-Glutamate [cytosol] + Na+ [cytosol]
   Genes: WP_014895106.1

12. iron (II) transport via ABC system
   ATP [cytosol] + H2O [cytosol] + Fe2+ [extracellular space] => H+ [cytosol] + ADP [cytosol] + Phosphate [cytosol] + Fe2+ [cytosol]
   Genes: WP_014894930.1

13. Na+/Acetate symport (periplasm)
   Na+ [extracellular space] + Acetate [extracellular space] <=> Na+ [cytosol] + Acetate [cytosol]
   Genes: WP_014895106.1

14. L-aspartate transport via ABC system (periplasm), EC 3.6.3.21
   ATP [cytosol] + H2O [cytosol] + L-Aspartate [extracellular space] => H+ [cytosol] + ADP [cytosol] + Phosphate [cytosol] + L-Aspartate [cytosol]
   Genes: WP_014895106.1

15. magnesium (Mg+2) transport in/out via proton antiport (periplasm)
   2 H+ [cytosol] + Mg [extracellular space] <=> 2 H+ [extracellular space] + Mg [cytosol]
   Genes: WP_014895116.1

16. Mg2+-importing ATPase, EC 3.6.3.2, 7.2.2.m
   ATP [cytosol] + H2O [cytosol] + Mg [extracellular space] => H+ [cytosol] + ADP [cytosol] + Phosphate [cytosol] + Mg [cytosol]
   Genes: WP_014895116.1

17. glutamate ABC transporter permease protein, EC 3.6.3.21
   ATP [cytosol] + H2O [cytosol] + L-Glutamate [extracellular space] => H+ [cytosol] + L-Glutamate [cytosol] + ADP [cytosol] + Phosphate [cytosol]
   Genes: WP_014895106.1

18. transport of fumarate [extraorganism-cytosol](secondary symport)
   H+ [extracellular space] + Fumarate [periplasm] <=> H+ [cytosol] + Fumarate [cytosol]
   Genes: WP_014895106.1

19. Transport of dicarboxylates, extracellular, EC 2.A.56.-.-
   2 H+ [extracellular space] + Fumarate [extracellular space] <=> 2 H+ [cytosol] + Fumarate [cytosol]
   Genes: WP_014895106.1

20. FUMt3
   H+ [extracellular space] + Fumarate [cytosol] => H+ [cytosol] + Fumarate [extracellular space]
   Genes: WP_014895106.1

21. transport of benzoate [periplasm-cytosol](secondary symport) irreversible
   H+ [extracellular space] + Benzoate [extracellular space] <=> H+ [cytosol] + Benzoate [cytosol]
   Genes: WP_014895106.1

22. Itaconate transport via proton symport
   2 H+ [extracellular space] + Itaconate [extracellular space] <=> 2 H+ [cytosol] + Itaconate [cytosol]
   Genes: WP_014895106.1

23. NADH-Ubiquinone Oxidoreductase (Na+ translocating)
   H+ [cytosol] + 2 Na+ [cytosol] + NADH [cytosol] + Ubiquinone-8 [cytosol] => 2 Na+ [extracellular space] + NAD [cytosol] + Ubiquinol-8 [cytosol]

24. 5-Methylthio-D-ribose transport in/out via proton symport
   H+ [extracellular space] + 5-Methylthio-D-ribose [extracellular space] <=> H+ [cytosol] + 5-Methylthio-D-ribose [cytosol]

25. propionate transp or t in via proton symp or t, EC 2.A.20.-.-
   H+ [extracellular space] + Propionate [extracellular space] <=> H+ [cytosol] + Propionate [cytosol]

26. (S)-Propane-1,2-diol transport via diffusion (extracellular to periplasm)
   1,2-Propanediol [cytosol] <=> 1,2-Propanediol [extracellular space]

27. acetaldehyde transport via diffusion (extracellular to periplasm)
   Acetaldehyde [cytosol] <=> Acetaldehyde [extracellular space]

28. Cyanide transport via diffusion (extracellular to periplasm)
   HCN [cytosol] <=> HCN [extracellular space]

29. Dimethyl sulfide transport via diffusion (extracellular to periplasm)
   Methyl sulfide [cytosol] <=> Methyl sulfide [extracellular space]

30. formaldehyde transport via diffusion (extracellular to periplasm)
   Formaldehyde [cytosol] <=> Formaldehyde [extracellular space]

31. Glyceraldehyde transport via diffusion (extracellular to periplasm)
   D-Glyceraldehyde [cytosol] <=> D-Glyceraldehyde [extracellular space]

32. hydrogen transport via diffusion (extracellular to periplasm)
   H2 [cytosol] <=> H2 [extracellular space]

33. molybdate transport via diffusion (extracellular to periplasm)
   Molybdate [cytosol] <=> Molybdate [extracellular space]

34. nitrious oxide transport via diffusion (extracellular to periplasm)
   Nitrous oxide [cytosol] <=> Nitrous oxide [extracellular space]

35. nitric oxide transport via diffusion (extracellular to periplasm)
   NO [cytosol] <=> NO [extracellular space]

36. propanal transport via diffusion (extracellular to periplasm)
   Propanal [cytosol] <=> Propanal [extracellular space]

37. Trimethylamine N-oxide transport via diffusion (extracellular to periplasm)
   (CH3)3NO [cytosol] <=> (CH3)3NO [extracellular space]

38. Methanethiol Transport
   MTTL [extracellular space] <=> MTTL [cytosol]

39. Methane Transport
   Methane [extracellular space] <=> Methane [cytosol]

40. Nitrogen exchange, diffusion
   N2 [extracellular space] <=> N2 [cytosol]

41. Ex16
   hn [extracellular space] <=> hn [cytosol]

42. TrnRxn_cpd03662
   n-Butanol [cytosol] <=> n-Butanol [extracellular space]

43. Acetone diffusion
   Acetone [cytosol] <=> Acetone [extracellular space]

44. rxn90023_c0
   1,3-Propanediol [cytosol] <=> 1,3-Propanediol [extracellular space]

45. skatole diffusion
   Skatole [extracellular space] <=> Skatole [cytosol]

46. trehalose transport via PEP:Pyr PTS
   Phosphoenolpyruvate [cytosol] + TRHL [extracellular space] => Pyruvate [cytosol] + Trehalose 6-phosphate [cytosol]

47. Riboflavin permease
   Riboflavin [extracellular space] <=> Riboflavin [cytosol]

48. Branched chain amino acid:H+ symporter (Leucine)
   H+ [extracellular space] + L-Leucine [extracellular space] <=> H+ [cytosol] + L-Leucine [cytosol]

49. GMP transport via proton symport
   H+ [extracellular space] + GMP [extracellular space] <=> H+ [cytosol] + GMP [cytosol]

50. N-Acetyl-D-glucosamine transport via PEP:Pyr PTS
   Phosphoenolpyruvate [cytosol] + N-Acetyl-D-glucosamine [extracellular space] => Pyruvate [cytosol] + N-Acetyl-D-glucosamine 6-phosphate [cytosol]

51. calcium transport in/out via proton antiporter, EC 2.A.19.-.-
   2 H+ [extracellular space] + Ca2+ [cytosol] <=> 2 H+ [cytosol] + Ca2+ [extracellular space]

52. Cys-Gly transport in via symport
   H+ [extracellular space] + Cys-Gly [extracellular space] <=> H+ [cytosol] + Cys-Gly [cytosol]

53. manganese transport in via proton antiport, EC 2.A.55.-.-
   2 H+ [cytosol] + Mn2+ [extracellular space] <=> 2 H+ [extracellular space] + Mn2+ [cytosol]

54. sucrose transport via PEP:Pyr PTS
   Phosphoenolpyruvate [cytosol] + Sucrose [extracellular space] => Pyruvate [cytosol] + 6-Phosphosucrose [cytosol]

55. Trimetaphosphate transport in via proton symport
   H+ [extracellular space] + Thiamine phosphate [extracellular space] <=> H+ [cytosol] + Thiamine phosphate [cytosol]

56. cobalt (Co+2) transport out via proton antiport (periplasm)
   2 H+ [extracellular space] + Co2+ [cytosol] <=> 2 H+ [cytosol] + Co2+ [extracellular space]

57. copper transport out via proton antiport
   H+ [extracellular space] + Cu2+ [cytosol] <=> H+ [cytosol] + Cu2+ [extracellular space]

58. fatty-acid-CoA ligase (octadecanoate transport via vectoral Co-A coupling), EC 6.2.1.3
   ATP [cytosol] + H+ [extracellular space] + CoA [cytosol] + ocdca [extracellular space] => PPi [cytosol] + 2 H+ [cytosol] + AMP [cytosol] + strcoa [cytosol]

59. Glycerol-3-phosphate : phosphate antiporter (periplasm)
   Phosphate [cytosol] + Glycerol-3-phosphate [extracellular space] => Phosphate [extracellular space] + Glycerol-3-phosphate [cytosol]

60. protoheme transport irreversible out via diffusion (periplasm to extracellular)
   Heme [extracellular space] <=> Heme [cytosol]

61. Transport of spermidine, extracellular
   H+ [extracellular space] + Spermidine [extracellular space] => H+ [cytosol] + Spermidine [cytosol]

62. Transport of adenosine 3',5'-bisphosphate, extracellular
   Adenosine 3-5-bisphosphate [extracellular space] <=> Adenosine 3-5-bisphosphate [cytosol]

63. D-fructose transport in via proton symport
   H+ [extracellular space] + D-Fructose [extracellular space] <=> H+ [cytosol] + D-Fructose [cytosol]

64. GDP Golgi transport via proton anitport
   H+ [cytosol] + GDP [extracellular space] <=> H+ [extracellular space] + GDP [cytosol]

65. Octadecanoate transport via proton symport
   H+ [extracellular space] + ocdca [extracellular space] <=> H+ [cytosol] + ocdca [cytosol]

66. CoA transporter
   CoA [extracellular space] <=> CoA [cytosol]

67. phosphate ABC transporter permease protein
   PPi [cytosol] + 3 H+ [cytosol] => 3 H+ [extracellular space] + PPi [extracellular space]

68. rxn11334
   H+ [extracellular space] + Nicotinamide [extracellular space] <=> H+ [cytosol] + Nicotinamide [cytosol]

69. ala-L-glu-L transport via proton symport
   H+ [extracellular space] + ala-L-glu-L [extracellular space] <=> H+ [cytosol] + ala-L-glu-L [cytosol]

70. gly-asn-L transport via proton symport
   H+ [extracellular space] + gly-asn-L [extracellular space] <=> H+ [cytosol] + gly-asn-L [cytosol]

71. met-L-ala-L transport via proton symport
   H+ [extracellular space] + met-L-ala-L [extracellular space] <=> H+ [cytosol] + met-L-ala-L [cytosol]

72. Gly-Gln transport via proton symport
   H+ [extracellular space] + Gly-Gln [extracellular space] <=> H+ [cytosol] + Gly-Gln [cytosol]

73. gly-pro-L transport via proton symport
   H+ [extracellular space] + gly-pro-L [extracellular space] <=> H+ [cytosol] + gly-pro-L [cytosol]

74. Ala-His transport via proton symport
   2 H+ [extracellular space] + Ala-His [extracellular space] <=> 2 H+ [cytosol] + Ala-His [cytosol]

75. gly-asp-L transport via proton symport
   H+ [extracellular space] + gly-asp-L [extracellular space] <=> H+ [cytosol] + gly-asp-L [cytosol]

76. ala-L-asp-L transport via proton symport
   H+ [extracellular space] + ala-L-asp-L [extracellular space] <=> H+ [cytosol] + ala-L-asp-L [cytosol]

77. Dinucleoside transport (dATP)
   dATP [extracellular space] <=> dATP [cytosol]

78. Dinucleoside transport (dGTP)
   dGTP [extracellular space] <=> dGTP [cytosol]

79. Nicotinic acid transport via proton symport (periplasm)
   H+ [extracellular space] + Niacin [extracellular space] <=> H+ [cytosol] + Niacin [cytosol]

80. sulfate transport via sodium symport
   2 Na+ [extracellular space] + Sulfate [extracellular space] <=> 2 Na+ [cytosol] + Sulfate [cytosol]

81. Gly-Phe ABC transporters, EC 3.A.1.5.-
   ATP [cytosol] + H2O [cytosol] + Gly-Phe [extracellular space] => H+ [cytosol] + ADP [cytosol] + Phosphate [cytosol] + Gly-Phe [cytosol]

82. Gly-Try ABC transporters, EC 3.A.1.5.-
   ATP [cytosol] + H2O [cytosol] + Gly-Tyr [extracellular space] => H+ [cytosol] + ADP [cytosol] + Phosphate [cytosol] + Gly-Tyr [cytosol]

83. GTP/GDP translocase, mitochondrial (electroneutral)
   H+ [cytosol] + GTP [cytosol] + GDP [extracellular space] <=> H+ [extracellular space] + GTP [extracellular space] + GDP [cytosol]

84. NADP transporter
   NADP [cytosol] <=> NADP [extracellular space]

85. ubiquinol oxidase (H+-transporting)
   5 H+ [cytosol] + 2 Ubiquinol-8 [cytosol] + O2 [cytosol] => 2 H2O [cytosol] + 5 H+ [extracellular space] + 2 Ubiquinone-8 [cytosol]

86. sulfate-transporting ATPase, EC 3.6.3.25
   ATP [cytosol] + H2O [cytosol] + Sulfate [extracellular space] => H+ [cytosol] + ADP [cytosol] + Phosphate [cytosol] + Sulfate [cytosol]

87. L-arginine transport out via proton antiport (cytoplasm to periplasm)
   H+ [extracellular space] + L-Arginine [cytosol] => H+ [cytosol] + L-Arginine [extracellular space]

88. HISt2
   H+ [extracellular space] + L-Histidine [extracellular space] <=> H+ [cytosol] + L-Histidine [cytosol]

89. L-lysine transport out via proton antiport reversible
   H+ [extracellular space] + L-Lysine [cytosol] => H+ [cytosol] + L-Lysine [extracellular space]

90. formate transport in via proton symport
   H+ [extracellular space] + Formate [extracellular space] <=> H+ [cytosol] + Formate [cytosol]

91. formate transport out via proton antiport
   H+ [extracellular space] + Formate [cytosol] => H+ [cytosol] + Formate [extracellular space]

92. oxalate formate antiporter
   H+ [extracellular space] + Formate [cytosol] + Oxalate [extracellular space] <=> H+ [cytosol] + Formate [extracellular space] + Oxalate [cytosol]

93. Transport of succinate, extracellular, EC 2.A.56.-.-
   2 H+ [extracellular space] + Succinate [extracellular space] <=> 2 H+ [cytosol] + Succinate [cytosol]
   Genes: WP_014895106.1

94. succinate transport out via proton antiport (periplasm)
   H+ [extracellular space] + Succinate [cytosol] => H+ [cytosol] + Succinate [extracellular space]
   Genes: WP_014895106.1